# Cardiolipin Biosynthesis CL(16:0/16:0/18:1(9Z)/18:2(9Z,12Z)) (SMP0092470, PW093491)

Organism: Rattus norvegicus
Category: Metabolic

## Summary
Cardiolipin (CL) is an important component of the inner mitochondrial membrane where it constitutes about 20% of the total lipid composition. It is essential for the optimal function of numerous enzymes that are involved in mitochondrial energy metabolism (Wikipedia). Cardiolipin biosynthesis occurs mainly in the mitochondria, but there also exists an alternative synthesis route for CDP-diacylglycerol that takes place in the endoplasmic reticulum. This second route may supplement this pathway. All membrane-localized enzymes are coloured dark green in the image. First, dihydroxyacetone phosphate (or glycerone phosphate) from glycolysis is used by the cytosolic enzyme glycerol-3-phosphate dehydrogenase [NAD(+)] to synthesize sn-glycerol 3-phosphate. Second, the mitochondrial outer membrane enzyme glycerol-3-phosphate acyltransferase esterifies an acyl-group to the sn-1 position of sn-glycerol 3-phosphate to form 1-acyl-sn-glycerol 3-phosphate (lysophosphatidic acid or LPA). Third, the enzyme 1-acyl-sn-glycerol-3-phosphate acyltransferase converts LPA into phosphatidic acid (PA or 1,2-diacyl-sn-glycerol 3-phosphate) by esterifying an acyl-group to the sn-2 position of the glycerol backbone. PA is then transferred to the inner mitochondrial membrane to continue cardiolipin synthesis. Fourth, magnesium-dependent phosphatidate cytidylyltransferase catalyzes the conversion of PA into CDP-diacylglycerol. Fifth, CDP-diacylglycerol--glycerol-3-phosphate 3-phosphatidyltransferase synthesizes phosphatidylglycerophosphate (PGP). Sixth, phosphatidylglycerophosphatase and protein-tyrosine phosphatase dephosphorylates PGP to form phosphatidylglycerol (PG). Last, cardiolipin synthase catalyzes the synthesis of cardiolipin by transferring a phosphatidyl group from a second CDP-diacylglycerol to PG. It requires a divalent metal cation cofactor.

## Proteins
Phosphatidate cytidylyltransferase (Cds2, G3V8W2); Phosphatidylglycerophosphatase and protein-tyrosine phosphatase 1 (Ptpmt1, G3V7B6); CDP-diacylglycerol--glycerol-3-phosphate 3-phosphatidyltransferase (Pgs1, D4A5W8); Cardiolipin synthase (CMP-forming) (Crls1, Q5U2V5); Glycerol-3-phosphate dehydrogenase [NAD(+)] (Gpd1l, D3ZAP9); Glycerol-3-phosphate acyltransferase 2, mitochondrial (Gpat2, D3ZI76); 1-acylglycerol-3-phosphate O-acyltransferase 1

## Metabolites
CDP-DG(16:0/16:0); CDP-DG(18:1(9Z)/18:2(9Z,12Z)); CL(16:0/16:0/18:1(9Z)/18:2(9Z,12Z)); Coenzyme A; Cytidine monophosphate; Cytidine triphosphate; Dihydroxyacetone phosphate; Glycerol 3-phosphate; Hydrogen Ion; LPA(16:0/0:0); NAD; NADH; PA(16:0/16:0); PG(16:0/16:0); PGP(16:0/16:0); Palmityl-CoA; Phosphate; Pyrophosphate; Water

## Reactions
1. NADH + Dihydroxyacetone phosphate + Hydrogen Ion => NAD + Glycerol 3-phosphate; catalysed by Glycerol-3-phosphate dehydrogenase [NAD(+)], cytoplasmic (Gpd1l)
2. Palmityl-CoA + Glycerol 3-phosphate => Coenzyme A + LPA(16:0/0:0); catalysed by Glycerol-3-phosphate acyltransferase 2, mitochondrial (Gpat2)
3. Palmityl-CoA + LPA(16:0/0:0) => Coenzyme A + PA(16:0/16:0); catalysed by 1-acylglycerol-3-phosphate O-acyltransferase 1
4. Transport: PA(16:0/16:0) [Mitochondrial Outer Membrane] => PA(16:0/16:0) [Mitochondrial Inner Membrane]
5. Cytidine triphosphate + PA(16:0/16:0) => Pyrophosphate + CDP-DG(16:0/16:0); catalysed by Phosphatidate cytidylyltransferase (Cds2); EC 2.7.7.41
6. Glycerol 3-phosphate + CDP-DG(16:0/16:0) => Cytidine monophosphate + PGP(16:0/16:0); catalysed by CDP-diacylglycerol--glycerol-3-phosphate 3-phosphatidyltransferase (Pgs1); EC 2.7.8.5
7. Water + PGP(16:0/16:0) => PG(16:0/16:0) + Phosphate; catalysed by Phosphatidylglycerophosphatase and protein-tyrosine phosphatase 1 (Ptpmt1)
8. PG(16:0/16:0) + CDP-DG(18:1(9Z)/18:2(9Z,12Z)) => Cytidine monophosphate + CL(16:0/16:0/18:1(9Z)/18:2(9Z,12Z)); catalysed by Cardiolipin synthase (CMP-forming) (Crls1)

## Linked pathways
Glycolysis via Dihydroxyacetone phosphate